A KEGG organism pathway
Organism: Enterococcus innesii (Prokaryotes > Bacteria > Bacilli > Enterococcus)
Derived from the reference map by orthology, which does not show that the pathway is active here.

## Reaction sequence 1 (genes listed for only part of it)
1. IMP => Xanthosine 5'-phosphate. IMP + NAD+ + H2O <=> Xanthosine 5'-phosphate + NADH + H+ (R01130, EC 1.1.1.205). Catalysed by IMP dehydrogenase: guaB (ENLAB_18100).
2. Xanthosine 5'-phosphate => GMP. ATP + Xanthosine 5'-phosphate + Ammonia <=> AMP + Diphosphate + GMP (R01230, EC 6.3.5.2). Catalysed by GMP synthase (glutamine-hydrolysing): guaA (ENLAB_20700). Alternatively: ATP + Xanthosine 5'-phosphate + L-Glutamine + H2O <=> AMP + Diphosphate + GMP + L-Glutamate (R01231, EC 6.3.5.2). Catalysed by GMP synthase (glutamine-hydrolysing): guaA.
3. GMP <=> GDP. ATP + GMP <=> ADP + GDP (R00332, EC 2.7.4.8). Catalysed by guanylate kinase: gmk (ENLAB_17690).
4. GDP <=> GTP. Reaction R00330. No gene is listed for this step.

## Reaction sequence 2 (genes listed for only part of it)
1. ADP => dADP. dADP + Thioredoxin disulfide + H2O <=> Thioredoxin + ADP (R02017, EC 1.17.4.1). Catalysed by ribonucleoside-diphosphate reductase alpha chain: nrdE_1 (ENLAB_25120), nrdE_2 (ENLAB_25640); ribonucleoside-diphosphate reductase beta chain: nrdF (ENLAB_25110).
2. dADP <=> dATP. Reaction R01137. No gene is listed for this step.
3. New starting compound: GDP => dGDP. dGDP + Thioredoxin disulfide + H2O <=> GDP + Thioredoxin (R02019, EC 1.17.4.1). Catalysed by ribonucleoside-diphosphate reductase alpha chain: nrdE_1, nrdE_2; ribonucleoside-diphosphate reductase beta chain: nrdF.
4. dGDP <=> dGTP. Reaction R01857. No gene is listed for this step.
5. New starting compound: CDP => dCDP. dCDP + Thioredoxin disulfide + H2O <=> Thioredoxin + CDP (R02024, EC 1.17.4.1). Catalysed by ribonucleoside-diphosphate reductase alpha chain: nrdE_1, nrdE_2; ribonucleoside-diphosphate reductase beta chain: nrdF.
6. dCDP <=> dCTP. Reaction R02326. No gene is listed for this step.
7. New starting compound: UDP <=> dUDP. dUDP + Thioredoxin disulfide + H2O <=> Thioredoxin + UDP (R02018, EC 1.17.4.1). Catalysed by ribonucleoside-diphosphate reductase alpha chain: nrdE_1, nrdE_2; ribonucleoside-diphosphate reductase beta chain: nrdF.
8. dUDP <=> dUTP. Reaction R02331. No gene is listed for this step.

## Reaction sequence 3 (genes listed for only part of it)
1. UDP <=> dUDP. Reaction R02018 (nrdE_1, nrdE_2, nrdF), as in step 7 of reaction sequence 2.
2. dUDP <=> dUTP. Reaction R02331. No gene is listed for this step.
3. dUTP => dUMP. dUTP + H2O <=> dUMP + Diphosphate (R02100, EC 3.6.1.23). Catalysed by dUTP diphosphatase: dut (ENLAB_18520).
4. dUMP => dTMP. dUMP + 5,10-Methylenetetrahydrofolate <=> Dihydrofolate + dTMP (R02101, EC 2.1.1.45). Catalysed by thymidylate synthase: thyA (ENLAB_29220).
5. dTMP => dTDP. ATP + dTMP <=> ADP + dTDP (R02094, EC 2.7.4.9). Catalysed by dTMP kinase: tmk (ENLAB_30310).
6. dTDP <=> dTTP. Reaction R02093. No gene is listed for this step.

## Reaction sequence 4 (genes listed for only part of it)
1. IMP => N6-(1,2-Dicarboxyethyl)-AMP. GTP + IMP + L-Aspartate <=> GDP + Orthophosphate + N6-(1,2-Dicarboxyethyl)-AMP (R01135, EC 6.3.4.4). Catalysed by adenylosuccinate synthase: purA (ENLAB_18430).
2. N6-(1,2-Dicarboxyethyl)-AMP => AMP. N6-(1,2-Dicarboxyethyl)-AMP <=> Fumarate + AMP (R01083, EC 4.3.2.2). Catalysed by adenylosuccinate lyase: purB (ENLAB_31220).
3. AMP <=> ADP. ATP + AMP <=> 2 ADP (R00127, EC 2.7.4.3). Catalysed by adenylate kinase: adk (ENLAB_21180).
4. ADP <=> ATP. Reaction R00331. No gene is listed for this step.

## Reaction sequence 5 (genes listed for only part of it)
1. UMP <=> UDP. ATP + UMP <=> ADP + UDP (R00158, EC 2.7.4.22). Catalysed by uridylate kinase: pyrH (ENLAB_28570).
2. UDP <=> UTP. Reaction R00156. No gene is listed for this step.
3. UTP => CTP. ATP + UTP + Ammonia <=> ADP + Orthophosphate + CTP (R00571, EC 6.3.4.2). Catalysed by CTP synthase: pyrG (ENLAB_11540). Alternatively: ATP + UTP + L-Glutamine + H2O <=> ADP + Orthophosphate + CTP + L-Glutamate (R00573, EC 6.3.4.2). Catalysed by CTP synthase: pyrG.
4. CTP <=> CDP. Reaction R00570. No gene is listed for this step.

## Reaction sequence 6 (genes listed for only part of it)
1. GMP => Guanosine. Reaction R01227. No gene is listed for this step.
2. Guanosine <=> Guanine. Guanosine + Orthophosphate <=> Guanine + alpha-D-Ribose 1-phosphate (R02147, EC 2.4.2.1). Catalysed by purine-nucleoside phosphorylase: ENLAB_20820; purine-nucleoside phosphorylase: deoD (ENLAB_20830).
3. Guanine => Xanthine. Guanine + H2O <=> Xanthine + Ammonia (R01676, EC 3.5.4.3). Catalysed by guanine deaminase: guaD (ENLAB_10630).
4. Xanthine => Urate. Reaction R02103 or R02107. No gene is listed for this step.

## Further reactions
- Adenosine => Inosine. Adenosine + H2O <=> Inosine + Ammonia (R01560, EC 3.5.4.4). Catalysed by adenosine deaminase: add (ENLAB_09840).
- Inosine <=> Hypoxanthine. Inosine + Orthophosphate <=> Hypoxanthine + alpha-D-Ribose 1-phosphate (R01863, EC 2.4.2.1). Catalysed by purine-nucleoside phosphorylase: ENLAB_20820; purine-nucleoside phosphorylase: deoD.
- Adenine <=> AMP. AMP + Diphosphate <=> Adenine + 5-Phospho-alpha-D-ribose 1-diphosphate (R00190, EC 2.4.2.7). Catalysed by adenine phosphoribosyltransferase: apt (ENLAB_00740).
- Hypoxanthine => IMP. IMP + Diphosphate <=> Hypoxanthine + 5-Phospho-alpha-D-ribose 1-diphosphate (R01132, EC 2.4.2.8). Catalysed by hypoxanthine phosphoribosyltransferase: hpt (ENLAB_15140).
- GMP => IMP. IMP + Ammonia + NADP+ <=> GMP + NADPH + H+ (R01134, EC 1.7.1.7). Catalysed by GMP reductase: guaC (ENLAB_31360).
- Deoxyguanosine <=> Guanine. Deoxyguanosine + Orthophosphate <=> Guanine + 2-Deoxy-D-ribose 1-phosphate (R01969, EC 2.4.2.1). Catalysed by purine-nucleoside phosphorylase: ENLAB_20820; purine-nucleoside phosphorylase: deoD.
- Guanine => GMP. GMP + Diphosphate <=> Guanine + 5-Phospho-alpha-D-ribose 1-diphosphate (R01229, EC 2.4.2.22, 2.4.2.8). Catalysed by hypoxanthine phosphoribosyltransferase: hpt; xanthine phosphoribosyltransferase: xpt (ENLAB_31170).
- dGMP <=> dGDP. ATP + dGMP <=> ADP + dGDP (R02090, EC 2.7.4.8). Catalysed by guanylate kinase: gmk.
- Cytosine => Uracil. Cytosine + H2O <=> Uracil + Ammonia (R00974, EC 3.5.4.1). Catalysed by cytosine/creatinine deaminase: ENLAB_07610.
- Uracil => UMP. UMP + Diphosphate <=> Uracil + 5-Phospho-alpha-D-ribose 1-diphosphate (R00966, EC 2.4.2.9). Catalysed by uracil phosphoribosyltransferase: upp (ENLAB_13350); pyrimidine operon attenuation protein / uracil phosphoribosyltransferase: pyrR (ENLAB_01090).
- Uridine => UMP. ATP + Uridine <=> ADP + UMP (R00964, EC 2.7.1.48). Catalysed by uridine kinase: udk (ENLAB_13150).
- Uridine => UMP. GTP + Uridine <=> GDP + UMP (R00968, EC 2.7.1.48). Catalysed by uridine kinase: udk.
- Uridine <=> Uracil. Uridine + Orthophosphate <=> Uracil + alpha-D-Ribose 1-phosphate (R01876, EC 2.4.2.2). Catalysed by pyrimidine-nucleoside phosphorylase: deoA (ENLAB_20740).
- Cytidine => CMP. ATP + Cytidine <=> ADP + CMP (R00513, EC 2.7.1.48). Catalysed by uridine kinase: udk.
- CMP <=> CDP. ATP + CMP <=> ADP + CDP (R00512, EC 2.7.4.25). Catalysed by CMP/dCMP kinase: cmk (ENLAB_28110).
- Cytidine => CMP. GTP + Cytidine <=> GDP + CMP (R00517, EC 2.7.1.48). Catalysed by uridine kinase: udk.
- Cytidine => Uridine. Cytidine + H2O <=> Uridine + Ammonia (R01878, EC 3.5.4.5). Catalysed by cytidine deaminase: cdd_1 (ENLAB_04120), cdd_2 (ENLAB_20760).
- Cytidine <=> Cytosine. Cytidine + Orthophosphate <=> Cytosine + alpha-D-Ribose 1-phosphate (R02296, EC 2.4.2.2). Catalysed by pyrimidine-nucleoside phosphorylase: deoA.
- dCMP => dUMP. dCMP + H2O <=> dUMP + Ammonia (R01663, EC 3.5.4.12). Catalysed by dCMP deaminase: comEB (ENLAB_31960).
- dUMP => dUDP. ATP + dUMP <=> ADP + dUDP (R02098, EC 2.7.4.9). Catalysed by dTMP kinase: tmk.
- Deoxyuridine => dUMP. ATP + Deoxyuridine <=> ADP + dUMP (R02099, EC 2.7.1.21). Catalysed by thymidine kinase: tdk (ENLAB_13400).
- dCMP <=> dCDP. ATP + dCMP <=> ADP + dCDP (R01665, EC 2.7.4.25). Catalysed by CMP/dCMP kinase: cmk.
- Deoxycytidine => Deoxyuridine. Deoxycytidine + H2O <=> Deoxyuridine + Ammonia (R02485, EC 3.5.4.5). Catalysed by cytidine deaminase: cdd_1, cdd_2.
- Thymidine => dTMP. ATP + Thymidine <=> ADP + dTMP (R01567, EC 2.7.1.21). Catalysed by thymidine kinase: tdk.
- Thymidine <=> Thymine. Thymidine + Orthophosphate <=> Thymine + 2-Deoxy-D-ribose 1-phosphate (R01570, EC 2.4.2.2). Catalysed by pyrimidine-nucleoside phosphorylase: deoA.
- dTTP => dTMP. dTTP + H2O <=> dTMP + Diphosphate (R11323, EC 3.6.1.-). Catalysed by nucleoside triphosphate pyrophosphatase: ENLAB_21740.
- Adenosine <=> Adenine. Adenosine + Orthophosphate <=> Adenine + alpha-D-Ribose 1-phosphate (R01561, EC 2.4.2.1). Catalysed by purine-nucleoside phosphorylase: ENLAB_20820; purine-nucleoside phosphorylase: deoD.
- Xanthine => Xanthosine 5'-phosphate. Xanthosine 5'-phosphate + Diphosphate <=> Xanthine + 5-Phospho-alpha-D-ribose 1-diphosphate (R02142, EC 2.4.2.22, 2.4.2.8). Catalysed by hypoxanthine phosphoribosyltransferase: hpt; xanthine phosphoribosyltransferase: xpt.
- Xanthosine <=> Xanthine. Xanthosine + Orthophosphate <=> Xanthine + alpha-D-Ribose 1-phosphate (R02297, EC 2.4.2.1). Catalysed by purine-nucleoside phosphorylase: ENLAB_20820; purine-nucleoside phosphorylase: deoD.
- ATP => dATP. ATP + Formate <=> dATP + CO2 + H2O (R11634, EC 1.1.98.6). Catalysed by ribonucleoside-triphosphate reductase (formate): nrdD (ENLAB_30420).
- GTP => dGTP. GTP + Formate <=> dGTP + CO2 + H2O (R11633, EC 1.1.98.6). Catalysed by ribonucleoside-triphosphate reductase (formate): nrdD.
- UTP => UMP. UTP + H2O <=> UMP + Diphosphate (R00662, EC 3.6.1.-). Catalysed by nucleoside triphosphate pyrophosphatase: ENLAB_21740.
- UTP => dUTP. UTP + Formate <=> dUTP + CO2 + H2O (R11635, EC 1.1.98.6). Catalysed by ribonucleoside-triphosphate reductase (formate): nrdD.
- CTP => CMP. CTP + H2O <=> CMP + Diphosphate (R00515, EC 3.6.1.-). Catalysed by nucleoside triphosphate pyrophosphatase: ENLAB_21740.
- CTP => dCTP. CTP + Formate <=> dCTP + CO2 + H2O (R11636, EC 1.1.98.6). Catalysed by ribonucleoside-triphosphate reductase (formate): nrdD.
- Deoxyinosine <=> Hypoxanthine. Deoxyinosine + Orthophosphate <=> Hypoxanthine + 2-Deoxy-D-ribose 1-phosphate (R02748, EC 2.4.2.1). Catalysed by purine-nucleoside phosphorylase: ENLAB_20820; purine-nucleoside phosphorylase: deoD.
- dAMP <=> dADP. ATP + dAMP <=> ADP + dADP (R01547, EC 2.7.4.3). Catalysed by adenylate kinase: adk.
- Deoxyadenosine => Deoxyinosine. Deoxyadenosine + H2O <=> Deoxyinosine + Ammonia (R02556, EC 3.5.4.4). Catalysed by adenosine deaminase: add.
- Deoxyadenosine <=> Adenine. Deoxyadenosine + Orthophosphate <=> Adenine + 2-Deoxy-D-ribose 1-phosphate (R02557, EC 2.4.2.1). Catalysed by purine-nucleoside phosphorylase: ENLAB_20820; purine-nucleoside phosphorylase: deoD.

This pathway is Nucleotide metabolism - Enterococcus innesii.
KEGG pathway eie01232
Class: Pathway map
